EMBL GEMs Serratia marcescens subsp marcescens Db11: Membrane bioenergetics
Organism: Serratia marcescens subsp marcescens Db11
3 reactions and 1 gene.
The model file names no subsystems; reactions are grouped by the subsystem or pathway that their identifiers have in BiGG, VMH, KEGG or MetaCyc, so a group may be only a fragment of its pathway.

1. FMN reductase  NADPH dependent (FMNRy)
   FMN + H+ + NADPH => NADP+ + Flavin mononucleotide reduced  (cytosol)

2. NADH dehydrogenase  Menaquinone 7  no proton (NADH4)
   H+ + NADH + Menaquinone 7 => NAD+ + Menaquinol 7  (cytosol)
   Genes: WP_025303837.1

3. Nitrate reductase (NTR3B)
   2 H+ [cytosol] + Nitrate [cytosol] + Menaquinol 7 [cytosol] => H2O [cytosol] + Nitrite [cytosol] + 2 H+ [extracellular space] + Menaquinone 7 [cytosol]